Metabolic pathways - Ferruginibacter lapsinanis (part 3 of 6)
KEGG pathway flp01100
Organism: Ferruginibacter lapsinanis (Prokaryotes > Bacteria > Bacteroidota > Ferruginibacter)
Genes are placed on KEGG's reference pathway by orthology. The organism may not use every step.
Only part of this genome's gene assignments is listed here.

GDP-DDmanHep biosynthesis, sedoheptulose-7P => GDP-DDmanHep (module M01028, complete in this genome)
Step 3: D-glycero-alpha-D-manno-Heptose 1,7-bisphosphate <=> D-glycero-alpha-D-manno-Heptose 1-phosphate. D-glycero-alpha-D-manno-Heptose 1,7-bisphosphate + H2O <=> D-glycero-alpha-D-manno-Heptose 1-phosphate + Orthophosphate (R09771, EC 3.1.3.83). Catalysed by D-glycero-D-manno-heptose 1,7-bisphosphate phosphatase: LK994_12855.
Step 4: D-glycero-alpha-D-manno-Heptose 1-phosphate <=> GDP-D-glycero-alpha-D-manno-heptose. D-glycero-alpha-D-manno-Heptose 1-phosphate + GTP <=> GDP-D-glycero-alpha-D-manno-heptose + Diphosphate (R09772, EC 2.7.7.71). Catalysed by D-glycero-alpha-D-manno-heptose 1-phosphate guanylyltransferase: LK994_12850.

UDP-GalNAcA biosynthesis, UDP-GlcNAc => UDP-GalNAcA (module M01036, complete in this genome)
Step 1: UDP-N-acetyl-alpha-D-glucosamine <=> UDP-N-acetyl-2-amino-2-deoxy-D-glucuronate. UDP-N-acetyl-alpha-D-glucosamine + 2 NAD+ + H2O <=> UDP-N-acetyl-2-amino-2-deoxy-D-glucuronate + 2 NADH + 2 H+ (R00421, EC 1.1.1.136). Catalysed by UDP-N-acetyl-D-glucosamine/UDP-N-acetyl-D-galactosamine dehydrogenase: LK994_07520.
Step 2: UDP-N-acetyl-2-amino-2-deoxy-D-glucuronate <=> UDP-N-acetyl-D-galactosaminuronic acid (R08706, EC 5.1.3.45). Catalysed by UDP-N-acetylglucosamine/UDP-N-acetyl-alpha-D-glucosaminouronate 4-epimerase: LK994_07525.
Step 3: From the substrate of step 1: UDP-N-acetyl-alpha-D-glucosamine <=> UDP-N-acetyl-D-galactosamine (R00418, EC 5.1.3.7). Catalysed by UDP-N-acetylglucosamine/UDP-N-acetyl-alpha-D-glucosaminouronate 4-epimerase: LK994_07525.
Step 4: UDP-N-acetyl-D-galactosamine <=> UDP-N-acetyl-D-galactosaminuronic acid. UDP-N-acetyl-D-galactosamine + 2 NAD+ + H2O <=> UDP-N-acetyl-D-galactosaminuronic acid + 2 NADH + 2 H+ (R06894, EC 1.1.1.-). Catalysed by UDP-N-acetyl-D-glucosamine/UDP-N-acetyl-D-galactosamine dehydrogenase: LK994_07520.

C10-C20 isoprenoid biosynthesis, bacteria (module M00364, complete in this genome)
Step 1: Dimethylallyl diphosphate + Isopentenyl diphosphate <=> Geranyl diphosphate. Dimethylallyl diphosphate + Isopentenyl diphosphate <=> Diphosphate + Geranyl diphosphate (R01658, EC 2.5.1.1). Catalysed by geranylgeranyl diphosphate synthase, type II: LK994_11145.
Step 2: Geranyl diphosphate + Isopentenyl diphosphate <=> trans,trans-Farnesyl diphosphate. Geranyl diphosphate + Isopentenyl diphosphate <=> Diphosphate + trans,trans-Farnesyl diphosphate (R02003, EC 2.5.1.10). Catalysed by geranylgeranyl diphosphate synthase, type II: LK994_11145.
Step 3: trans,trans-Farnesyl diphosphate + Isopentenyl diphosphate <=> Geranylgeranyl diphosphate. trans,trans-Farnesyl diphosphate + Isopentenyl diphosphate <=> Diphosphate + Geranylgeranyl diphosphate (R02061, EC 2.5.1.29). Catalysed by geranylgeranyl diphosphate synthase, type II: LK994_11145.

Phosphatidylethanolamine (PE) biosynthesis, PA => PS => PE (module M00093, complete in this genome)
Step 1: Phosphatidate <=> CDP-diacylglycerol. CTP + Phosphatidate <=> Diphosphate + CDP-diacylglycerol (R01799, EC 2.7.7.41). Catalysed by phosphatidate cytidylyltransferase: LK994_05960.
Step 2: CDP-diacylglycerol <=> Phosphatidylserine. CDP-diacylglycerol + L-Serine <=> CMP + Phosphatidylserine (R01800, EC 2.7.8.8). Catalysed by CDP-diacylglycerol---serine O-phosphatidyltransferase: LK994_08075.
Step 3: Phosphatidylserine <=> Phosphatidylethanolamine. Phosphatidylserine <=> Phosphatidylethanolamine + CO2 (R02055, EC 4.1.1.65). Catalysed by phosphatidylserine decarboxylase: LK994_05965.

Glycogen biosynthesis, glucose-1P => glycogen/starch (module M00854, complete in this genome)
Step 1: D-Glucose 1-phosphate <=> UDP-glucose. Reaction R00289.
Step 2: UDP-glucose <=> Amylose. Reaction R00292.
Step 3: From the substrate of step 1: D-Glucose 1-phosphate <=> ADP-glucose. ATP + D-Glucose 1-phosphate <=> Diphosphate + ADP-glucose (R00948, EC 2.7.7.27). Catalysed by glucose-1-phosphate adenylyltransferase: LK994_11810.
Step 4: ADP-glucose <=> Amylose. ADP-glucose + Amylose <=> ADP + Amylose (R02421, EC 2.4.1.21). Catalysed by starch synthase: LK994_11550, LK994_11805.
Step 5: Amylose <=> Starch (R02110, EC 2.4.1.18). Catalysed by 1,4-alpha-glucan branching enzyme: glgB (LK994_11970).

GDP-D-Rha biosynthesis, GDP-Man => GDP-D-Rha (module M01018, complete in this genome)
Step 1: GDP-mannose <=> GDP-4-dehydro-6-deoxy-D-mannose. GDP-mannose <=> GDP-4-dehydro-6-deoxy-D-mannose + H2O (R00888, EC 4.2.1.47). Catalysed by GDPmannose 4,6-dehydratase: gmd (LK994_10460).
Step 2: GDP-4-dehydro-6-deoxy-D-mannose <=> GDP-6-deoxy-D-mannose. GDP-6-deoxy-D-mannose + NAD+ <=> GDP-4-dehydro-6-deoxy-D-mannose + NADH + H+ (R03397, EC 1.1.1.281). Catalysed by GDP-4-dehydro-6-deoxy-D-mannose reductase: LK994_03645. Alternatively: GDP-6-deoxy-D-mannose + NADP+ <=> GDP-4-dehydro-6-deoxy-D-mannose + NADPH + H+ (R03399, EC 1.1.1.281). Catalysed by GDP-4-dehydro-6-deoxy-D-mannose reductase: LK994_03645.

Cysteine biosynthesis, serine => cysteine (module M00021, complete in this genome)
Step 1: L-Serine <=> O-Acetyl-L-serine. L-Serine + Acetyl-CoA <=> O-Acetyl-L-serine + CoA (R00586, EC 2.3.1.30). Catalysed by serine O-acetyltransferase: LK994_10115.
Step 2: O-Acetyl-L-serine + Hydrogen sulfide <=> L-Cysteine. O-Acetyl-L-serine + Hydrogen sulfide <=> L-Cysteine + Acetate (R00897, EC 2.5.1.47). Catalysed by cysteine synthase: cysK (LK994_10120).

Phosphate acetyltransferase-acetate kinase pathway, acetyl-CoA => acetate (module M00579, complete in this genome)
Step 1: Acetyl-CoA <=> Acetyl phosphate. Acetyl-CoA + Orthophosphate <=> CoA + Acetyl phosphate (R00230, EC 2.3.1.8). Catalysed by phosphate acetyltransferase: pta (LK994_02690).
Step 2: Acetyl phosphate <=> Acetate. ATP + Acetate <=> ADP + Acetyl phosphate (R00315, EC 2.7.2.1). Catalysed by acetate kinase: LK994_02685.

Glycogen degradation, glycogen => glucose-6P (module M00855, complete in this genome)
Step 1: Starch <=> D-Glucose 1-phosphate. Starch + Orthophosphate <=> Amylose + D-Glucose 1-phosphate (R02111, EC 2.4.1.1). Catalysed by glycogen phosphorylase: glgP (LK994_01520); 4-alpha-glucanotransferase: LK994_14165; pullulanase: pulA (LK994_04785).
Step 2: D-Glucose 1-phosphate <=> D-Glucose 6-phosphate (R08639, EC 5.4.2.2). Catalysed by phosphoglucomutase: LK994_00950.

UDP-GlcA/GalA biosynthesis, UDP-Glc => UDP-GlcA => UDP-GalA (module M00999, complete in this genome)
Step 1: UDP-glucose <=> UDP-glucuronate. UDP-glucose + H2O + 2 NAD+ <=> UDP-glucuronate + 2 NADH + 2 H+ (R00286, EC 1.1.1.22). Catalysed by UDPglucose 6-dehydrogenase: LK994_07510.
Step 2: UDP-glucuronate <=> UDP-D-galacturonate (R01385, EC 5.1.3.6). Catalysed by UDP-glucuronate 4-epimerase: LK994_03575.

Reductive citrate cycle (Arnon-Buchanan cycle) (module M00173, partly present)
Step 1: Acetyl-CoA <=> Pyruvate. Reaction R01196 (LK994_06210, LK994_04180, nifJ), as in the alternative to steps 1-3 of module M00307. Alternatively: Reaction R10866 (nifJ), as in the alternative to steps 1-3 of module M00307.
Step 2: Pyruvate <=> Phosphoenolpyruvate. ATP + Pyruvate + H2O <=> AMP + Phosphoenolpyruvate + Orthophosphate (R00199, EC 2.7.9.2). Catalysed by pyruvate, water dikinase: ppsA (LK994_04810).
Step 3: Phosphoenolpyruvate <=> Oxaloacetate. Orthophosphate + Oxaloacetate <=> H2O + Phosphoenolpyruvate + CO2 (R00345, EC 4.1.1.31). Catalysed by phosphoenolpyruvate carboxylase: LK994_13525.
Step 4: Oxaloacetate <=> (S)-Malate. Reaction R00342 (mdh), as in step 10 of module M00009.
Step 5: (S)-Malate <=> Fumarate. Reaction R01082 (fumC), as in step 9 of module M00009.
Step 6: Fumarate <=> Succinate. Reaction R02164 (LK994_08970, LK994_08960, LK994_08975), as in step 8 of module M00009.
Step 7: Succinate <=> Succinyl-CoA. Reaction R00405 (sucD, sucC), as in step 7 of module M00009.
Step 8: Succinyl-CoA <=> 2-Oxoglutarate. Reaction R01197 (LK994_06210, LK994_04180), as in the alternative to steps 4-5 of module M00009.
Step 9: 2-Oxoglutarate <=> Isocitrate. Reaction R00267 (LK994_06995), as in step 3 of module M00009.
Step 10: Isocitrate <=> cis-Aconitate. Reaction R01900 (LK994_00390), as in step 2 of module M00009.
Step 11: cis-Aconitate <=> Citrate. Reaction R01325 (LK994_00390), as in step 2 of module M00009.
Step 12: Citrate <=> (3S)-Citryl-CoA. Reaction R01322.
Step 13: (3S)-Citryl-CoA <=> Oxaloacetate + Acetyl-CoA. Reaction R00354.

Tetrahydrofolate biosynthesis, GTP => THF (module M00126, partly present)
Step 1: GTP <=> Formamidopyrimidine nucleoside triphosphate. GTP + H2O <=> Formamidopyrimidine nucleoside triphosphate (R00428, EC 3.5.4.16). Catalysed by GTP cyclohydrolase IA: folE (LK994_09905).
Step 2: Formamidopyrimidine nucleoside triphosphate <=> 2,5-Diaminopyrimidine nucleoside triphosphate. Formamidopyrimidine nucleoside triphosphate + H2O <=> 2,5-Diaminopyrimidine nucleoside triphosphate + Formate (R05046, EC 3.5.4.16). Catalysed by GTP cyclohydrolase IA: folE.
Step 3: 2,5-Diaminopyrimidine nucleoside triphosphate <=> 2,5-Diamino-6-(5'-triphosphoryl-3',4'-trihydroxy-2'-oxopentyl)-amino-4-oxopyrimidine (R05048, EC 3.5.4.16). Catalysed by GTP cyclohydrolase IA: folE.
Step 4: 2,5-Diamino-6-(5'-triphosphoryl-3',4'-trihydroxy-2'-oxopentyl)-amino-4-oxopyrimidine <=> 7,8-Dihydroneopterin 3'-triphosphate. 7,8-Dihydroneopterin 3'-triphosphate + H2O <=> 2,5-Diamino-6-(5'-triphosphoryl-3',4'-trihydroxy-2'-oxopentyl)-amino-4-oxopyrimidine (R04639, EC 3.5.4.16). Catalysed by GTP cyclohydrolase IA: folE.
Step 5: 7,8-Dihydroneopterin 3'-triphosphate <=> Dihydroneopterin phosphate. Reaction R04638.
Step 6: Dihydroneopterin phosphate <=> 7,8-Dihydroneopterin. Reaction R04621.
Step 7: 7,8-Dihydroneopterin <=> 6-(Hydroxymethyl)-7,8-dihydropterin. 7,8-Dihydroneopterin <=> Glycolaldehyde + 6-(Hydroxymethyl)-7,8-dihydropterin (R03504, EC 4.1.2.25). Catalysed by 7,8-dihydroneopterin aldolase/epimerase/oxygenase: LK994_12400.
Step 8: 6-(Hydroxymethyl)-7,8-dihydropterin <=> 6-Hydroxymethyl-7,8-dihydropterin diphosphate. ATP + 6-(Hydroxymethyl)-7,8-dihydropterin <=> AMP + 6-Hydroxymethyl-7,8-dihydropterin diphosphate (R03503, EC 2.7.6.3). Catalysed by 2-amino-4-hydroxy-6-hydroxymethyldihydropteridine diphosphokinase: folK (LK994_00515).
Step 9: From the product of step 7: 6-(Hydroxymethyl)-7,8-dihydropterin <=> Dihydropteroate. 6-(Hydroxymethyl)-7,8-dihydropterin + 4-Aminobenzoate <=> Dihydropteroate + H2O (R03066, EC 2.5.1.15). Catalysed by dihydropteroate synthase: folP (LK994_12215).
Step 10: From the product of step 8: 6-Hydroxymethyl-7,8-dihydropterin diphosphate <=> Dihydropteroate. 6-Hydroxymethyl-7,8-dihydropterin diphosphate + 4-Aminobenzoate <=> Diphosphate + Dihydropteroate (R03067, EC 2.5.1.15). Catalysed by dihydropteroate synthase: folP.
Step 11: Dihydropteroate <=> Dihydrofolate. ATP + Dihydropteroate + L-Glutamate <=> ADP + Orthophosphate + Dihydrofolate (R02237, EC 6.3.2.12, 6.3.2.17). Catalysed by dihydrofolate synthase / folylpolyglutamate synthase: LK994_14525.
Step 12: Dihydrofolate <=> Tetrahydrofolate. Tetrahydrofolate + NAD+ <=> Dihydrofolate + NADH + H+ (R00936, EC 1.5.1.3). Catalysed by dihydrofolate reductase: LK994_07010. Alternatively: Tetrahydrofolate + NADP+ <=> Dihydrofolate + NADPH + H+ (R00939, EC 1.5.1.3). Catalysed by dihydrofolate reductase: LK994_07010.

KDO2-lipid A biosynthesis, Raetz pathway, LpxL-LpxM type (module M00060, partly present)
Step 1: UDP-N-acetyl-alpha-D-glucosamine <=> UDP-3-O-(3-hydroxytetradecanoyl)-N-acetylglucosamine. (3R)-3-Hydroxytetradecanoyl-[acyl-carrier protein] + UDP-N-acetyl-alpha-D-glucosamine <=> Acyl-carrier protein + UDP-3-O-(3-hydroxytetradecanoyl)-N-acetylglucosamine (R04567, EC 2.3.1.129). Catalysed by UDP-N-acetylglucosamine acyltransferase: lpxA (LK994_06410).
Step 2: UDP-3-O-(3-hydroxytetradecanoyl)-N-acetylglucosamine <=> UDP-3-O-(3-hydroxytetradecanoyl)-D-glucosamine. UDP-3-O-(3-hydroxytetradecanoyl)-N-acetylglucosamine + H2O <=> UDP-3-O-(3-hydroxytetradecanoyl)-D-glucosamine + Acetate (R04587, EC 3.5.1.108). Catalysed by UDP-3-O-[3-hydroxymyristoyl] N-acetylglucosamine deacetylase / 3-hydroxyacyl-[acyl-carrier-protein] dehydratase: LK994_02775.
Step 3: UDP-3-O-(3-hydroxytetradecanoyl)-D-glucosamine <=> UDP-2,3-bis(3-hydroxytetradecanoyl)glucosamine. UDP-3-O-(3-hydroxytetradecanoyl)-D-glucosamine + (3R)-3-Hydroxytetradecanoyl-[acyl-carrier protein] <=> UDP-2,3-bis(3-hydroxytetradecanoyl)glucosamine + Acyl-carrier protein (R04550, EC 2.3.1.191). Catalysed by UDP-3-O-[3-hydroxymyristoyl] glucosamine N-acyltransferase: lpxD (LK994_02770), LK994_06010, lpxD (LK994_13255).
Step 4: UDP-2,3-bis(3-hydroxytetradecanoyl)glucosamine <=> Lipid X. UDP-2,3-bis(3-hydroxytetradecanoyl)glucosamine + H2O <=> UMP + Lipid X (R04549, EC 3.6.1.54). Catalysed by UDP-2,3-diacylglucosamine hydrolase: LK994_05725.
Step 5: UDP-2,3-bis(3-hydroxytetradecanoyl)glucosamine + Lipid X <=> Lipid A disaccharide. UDP-2,3-bis(3-hydroxytetradecanoyl)glucosamine + Lipid X <=> UDP + Lipid A disaccharide (R04606, EC 2.4.1.182). Catalysed by lipid-A-disaccharide synthase: lpxB (LK994_01495).
Step 6: Lipid A disaccharide <=> 2,3,2'3'-Tetrakis(3-hydroxytetradecanoyl)-D-glucosaminyl-1,6-beta-D-glucosamine 1,4'-bisphosphate. ATP + Lipid A disaccharide <=> ADP + 2,3,2'3'-Tetrakis(3-hydroxytetradecanoyl)-D-glucosaminyl-1,6-beta-D-glucosamine 1,4'-bisphosphate (R04657, EC 2.7.1.130). Catalysed by tetraacyldisaccharide 4'-kinase: lpxK (LK994_12365).
Step 7: 2,3,2'3'-Tetrakis(3-hydroxytetradecanoyl)-D-glucosaminyl-1,6-beta-D-glucosamine 1,4'-bisphosphate <=> 3-Deoxy-D-manno-octulosonyl-lipid IV(A). 2,3,2'3'-Tetrakis(3-hydroxytetradecanoyl)-D-glucosaminyl-1,6-beta-D-glucosamine 1,4'-bisphosphate + CMP-3-deoxy-D-manno-octulosonate <=> 3-Deoxy-D-manno-octulosonyl-lipid IV(A) + CMP (R04658, EC 2.4.99.12). Catalysed by 3-deoxy-D-manno-octulosonic-acid transferase: LK994_07500.
Step 8: 3-Deoxy-D-manno-octulosonyl-lipid IV(A) <=> KDO2-lipid IVA. 3-Deoxy-D-manno-octulosonyl-lipid IV(A) + CMP-3-deoxy-D-manno-octulosonate <=> KDO2-lipid IVA + CMP (R05074, EC 2.4.99.13). Catalysed by 3-deoxy-D-manno-octulosonic-acid transferase: LK994_07500.
Step 9: KDO2-lipid IVA <=> Lauroyl-KDO2-lipid IV(A). Dodecanoyl-[acyl-carrier protein] + KDO2-lipid IVA <=> Lauroyl-KDO2-lipid IV(A) + Acyl-carrier protein (R05146, EC 2.3.1.241). Catalysed by Kdo2-lipid IVA lauroyltransferase/acyltransferase: LK994_02955.
Step 10: Lauroyl-KDO2-lipid IV(A) <=> KDO2-lipid A. Reaction R05075.

Lysine biosynthesis, succinyl-DAP pathway, aspartate => lysine (module M00016, partly present)
Step 1: L-Aspartate <=> 4-Phospho-L-aspartate. Reaction R00480 (LK994_00020, LK994_01675, thrA), as in step 1 of module M00527.
Step 2: 4-Phospho-L-aspartate <=> L-Aspartate 4-semialdehyde. Reaction R02291 (LK994_04175), as in step 2 of module M00527.
Step 3: L-Aspartate 4-semialdehyde <=> (2S,4S)-4-Hydroxy-2,3,4,5-tetrahydrodipicolinate. Reaction R10147 (dapA), as in step 3 of module M00527.
Step 4: (2S,4S)-4-Hydroxy-2,3,4,5-tetrahydrodipicolinate <=> 2,3,4,5-Tetrahydrodipicolinate. Reaction R04198 (dapB), as in step 4 of module M00527. Alternatively: Reaction R04199 (dapB), as in step 4 of module M00527.
Step 5: 2,3,4,5-Tetrahydrodipicolinate <=> N-Succinyl-2-L-amino-6-oxoheptanedioate. Succinyl-CoA + 2,3,4,5-Tetrahydrodipicolinate + H2O <=> CoA + N-Succinyl-2-L-amino-6-oxoheptanedioate (R04365, EC 2.3.1.117). Catalysed by 2,3,4,5-tetrahydropyridine-2,6-dicarboxylate N-succinyltransferase: LK994_14380.
Step 6: N-Succinyl-2-L-amino-6-oxoheptanedioate <=> N-Succinyl-LL-2,6-diaminoheptanedioate. N-Succinyl-LL-2,6-diaminoheptanedioate + 2-Oxoglutarate <=> N-Succinyl-2-L-amino-6-oxoheptanedioate + L-Glutamate (R04475, EC 2.6.1.17). Catalysed by acetylornithine/N-succinyldiaminopimelate aminotransferase: LK994_08365.
Step 7: N-Succinyl-LL-2,6-diaminoheptanedioate <=> LL-2,6-Diaminoheptanedioate. Reaction R02734.
Step 8: LL-2,6-Diaminoheptanedioate <=> meso-2,6-Diaminoheptanedioate. Reaction R02735 (dapF), as in step 6 of module M00527.
Step 9: meso-2,6-Diaminoheptanedioate <=> L-Lysine. Reaction R00451 (lysA), as in step 7 of module M00527.

Riboflavin biosynthesis, plants and bacteria, GTP => riboflavin/FMN/FAD (module M00125, partly present)
Step 1: GTP <=> 2,5-Diamino-6-(5-phospho-D-ribosylamino)pyrimidin-4(3H)-one. GTP + 4 H2O <=> Formate + 2,5-Diamino-6-(5-phospho-D-ribosylamino)pyrimidin-4(3H)-one + 2 Orthophosphate (R00425, EC 3.5.4.25). Catalysed by 3,4-dihydroxy 2-butanone 4-phosphate synthase / GTP cyclohydrolase II: LK994_08820.
Step 2: 2,5-Diamino-6-(5-phospho-D-ribosylamino)pyrimidin-4(3H)-one <=> 5-Amino-6-(5'-phosphoribosylamino)uracil. 2,5-Diamino-6-(5-phospho-D-ribosylamino)pyrimidin-4(3H)-one + H2O <=> 5-Amino-6-(5'-phosphoribosylamino)uracil + Ammonia (R03459, EC 3.5.4.26). Catalysed by diaminohydroxyphosphoribosylaminopyrimidine deaminase / 5-amino-6-(5-phosphoribosylamino)uracil reductase: ribD (LK994_07160).
Step 3: 5-Amino-6-(5'-phosphoribosylamino)uracil <=> 5-Amino-6-(5'-phospho-D-ribitylamino)uracil. 5-Amino-6-(5'-phospho-D-ribitylamino)uracil + NADP+ <=> 5-Amino-6-(5'-phosphoribosylamino)uracil + NADPH + H+ (R03458, EC 1.1.1.193). Catalysed by diaminohydroxyphosphoribosylaminopyrimidine deaminase / 5-amino-6-(5-phosphoribosylamino)uracil reductase: ribD.
Step 4: 5-Amino-6-(5'-phospho-D-ribitylamino)uracil <=> 5-Amino-6-(1-D-ribitylamino)uracil. Reaction R07280.
Step 5: New starting compound: D-Ribulose 5-phosphate <=> L-3,4-Dihydroxybutan-2-one 4-phosphate. D-Ribulose 5-phosphate <=> L-3,4-Dihydroxybutan-2-one 4-phosphate + Formate (R07281, EC 4.1.99.12). Catalysed by 3,4-dihydroxy 2-butanone 4-phosphate synthase / GTP cyclohydrolase II: LK994_08820.
Step 6: 5-Amino-6-(1-D-ribitylamino)uracil + L-3,4-Dihydroxybutan-2-one 4-phosphate <=> 6,7-Dimethyl-8-(D-ribityl)lumazine. 5-Amino-6-(1-D-ribitylamino)uracil + L-3,4-Dihydroxybutan-2-one 4-phosphate <=> 6,7-Dimethyl-8-(D-ribityl)lumazine + 2 H2O + Orthophosphate (R04457, EC 2.5.1.78). Catalysed by 6,7-dimethyl-8-ribityllumazine synthase: ribH (LK994_12260).
Step 7: 6,7-Dimethyl-8-(D-ribityl)lumazine <=> Riboflavin. 2 6,7-Dimethyl-8-(D-ribityl)lumazine <=> Riboflavin + 5-Amino-6-(1-D-ribitylamino)uracil (R00066, EC 2.5.1.9). Catalysed by riboflavin synthase: LK994_10240.
Step 8: Riboflavin <=> FMN. ATP + Riboflavin <=> ADP + FMN (R00549, EC 2.7.1.26). Catalysed by riboflavin kinase / FMN adenylyltransferase: LK994_08725.
Step 9: FMN <=> FAD. ATP + FMN <=> Diphosphate + FAD (R00161, EC 2.7.7.2). Catalysed by riboflavin kinase / FMN adenylyltransferase: LK994_08725.

Methionine biosynthesis, aspartate => homoserine => methionine (module M00017, partly present)
Step 1: L-Aspartate <=> 4-Phospho-L-aspartate. Reaction R00480 (LK994_00020, LK994_01675, thrA), as in step 1 of module M00527.
Step 2: 4-Phospho-L-aspartate <=> L-Aspartate 4-semialdehyde. Reaction R02291 (LK994_04175), as in step 2 of module M00527.
Step 3: L-Aspartate 4-semialdehyde <=> L-Homoserine. Reaction R01773 (thrA), as in step 3 of module M00018. Alternatively: Reaction R01775 (thrA), as in step 3 of module M00018.
Step 4: L-Homoserine <=> O-Succinyl-L-homoserine. Succinyl-CoA + L-Homoserine <=> CoA + O-Succinyl-L-homoserine (R01777, EC 2.3.1.46). Catalysed by homoserine O-acetyltransferase/O-succinyltransferase: metX (LK994_14055).
Step 5: O-Succinyl-L-homoserine <=> L-Cystathionine. Reaction R03260.
Step 6: From the product of step 3: L-Homoserine <=> O-Phospho-L-homoserine. Reaction R01771 (LK994_13310), as in step 4 of module M00018.
Step 7: O-Phospho-L-homoserine <=> L-Cystathionine. Reaction R13363.
Step 8: L-Cystathionine <=> L-Homocysteine. L-Cystathionine + H2O <=> L-Homocysteine + Ammonia + Pyruvate (R01286, EC 4.4.1.13). Catalysed by cysteine-S-conjugate beta-lyase: LK994_05590.
Step 9: L-Homocysteine <=> L-Methionine. 5-Methyltetrahydrofolate + L-Homocysteine <=> Tetrahydrofolate + L-Methionine (R00946, EC 2.1.1.13). Catalysed by 5-methyltetrahydrofolate--homocysteine methyltransferase: metH (LK994_03825), LK994_03840.

De novo pyrimidine biosynthesis, glutamine (+ PRPP) => UMP (module M00051, partly present)
Step 1: L-Glutamine <=> Carbamoyl phosphate. 2 ATP + L-Glutamine + HCO3- + H2O <=> 2 ADP + Orthophosphate + L-Glutamate + Carbamoyl phosphate (R00575, EC 6.3.5.5). Catalysed by carbamoyl-phosphate synthase large subunit: carB (LK994_05775); carbamoyl-phosphate synthase small subunit: carA (LK994_13635).
Step 2: Carbamoyl phosphate <=> N-Carbamoyl-L-aspartate. Carbamoyl phosphate + L-Aspartate <=> Orthophosphate + N-Carbamoyl-L-aspartate (R01397, EC 2.1.3.2). Catalysed by aspartate carbamoyltransferase catalytic subunit: LK994_13220.
Step 3: N-Carbamoyl-L-aspartate <=> (S)-Dihydroorotate. (S)-Dihydroorotate + H2O <=> N-Carbamoyl-L-aspartate (R01993, EC 3.5.2.3). Catalysed by dihydroorotase: LK994_02380, LK994_12810.
Step 4: (S)-Dihydroorotate <=> Orotate. (S)-Dihydroorotate + Fumarate <=> Orotate + Succinate (R01867, EC 1.3.98.1). Catalysed by dihydroorotate dehydrogenase (fumarate): LK994_03885. Alternatively: (S)-Dihydroorotate + Quinone <=> Orotate + Hydroquinone (R01868, EC 1.3.5.2). Catalysed by dihydroorotate dehydrogenase: LK994_02590.
Step 5: Orotate + 5-Phospho-alpha-D-ribose 1-diphosphate <=> Orotidine 5'-phosphate. Orotidine 5'-phosphate + Diphosphate <=> Orotate + 5-Phospho-alpha-D-ribose 1-diphosphate (R01870, EC 2.4.2.10). Catalysed by orotate phosphoribosyltransferase: pyrE (LK994_13200).
Step 6: Orotidine 5'-phosphate <=> UMP. Orotidine 5'-phosphate <=> UMP + CO2 (R00965, EC 4.1.1.23). Catalysed by orotidine-5'-phosphate decarboxylase: pyrF (LK994_01695).

Pimeloyl-ACP biosynthesis, BioC-BioH pathway, malonyl-ACP => pimeloyl-ACP (module M00572, partly present)
Step 1: Malonyl-[acyl-carrier protein] <=> Malonyl-[acp] methyl ester. Reaction R09543.
Step 2: Malonyl-[acp] methyl ester <=> 3-Ketoglutaryl-[acp] methyl ester. Malonyl-[acp] methyl ester + Malonyl-[acyl-carrier protein] <=> 3-Ketoglutaryl-[acp] methyl ester + CO2 + Acyl-carrier protein (R10115, EC 2.3.1.179). Catalysed by 3-oxoacyl-[acyl-carrier-protein] synthase II: fabF.
Step 3: 3-Ketoglutaryl-[acp] methyl ester <=> 3-Hydroxyglutaryl-[acp] methyl ester. 3-Ketoglutaryl-[acp] methyl ester + NADPH + H+ <=> 3-Hydroxyglutaryl-[acp] methyl ester + NADP+ (R10116, EC 1.1.1.100). Catalysed by 3-oxoacyl-[acyl-carrier protein] reductase: fabG.
Step 4: 3-Hydroxyglutaryl-[acp] methyl ester <=> Enoylglutaryl-[acp] methyl ester. Reaction R10117.
Step 5: Enoylglutaryl-[acp] methyl ester <=> Glutaryl-[acp] methyl ester. Enoylglutaryl-[acp] methyl ester + NADPH + H+ <=> Glutaryl-[acp] methyl ester + NADP+ (R10118, EC 1.3.1.10). Catalysed by enoyl-[acyl-carrier protein] reductase I: LK994_14235.
Step 6: Glutaryl-[acp] methyl ester <=> 3-Ketopimeloyl-[acp] methyl ester. Glutaryl-[acp] methyl ester + Malonyl-[acyl-carrier protein] <=> 3-Ketopimeloyl-[acp] methyl ester + CO2 + Acyl-carrier protein (R10119, EC 2.3.1.179). Catalysed by 3-oxoacyl-[acyl-carrier-protein] synthase II: fabF.
Step 7: 3-Ketopimeloyl-[acp] methyl ester <=> 3-Hydroxypimeloyl-[acp] methyl ester. 3-Ketopimeloyl-[acp] methyl ester + NADPH + H+ <=> 3-Hydroxypimeloyl-[acp] methyl ester + NADP+ (R10120, EC 1.1.1.100). Catalysed by 3-oxoacyl-[acyl-carrier protein] reductase: fabG.
Step 8: 3-Hydroxypimeloyl-[acp] methyl ester <=> Enoylpimeloyl-[acp] methyl ester. Reaction R10121.
Step 9: Enoylpimeloyl-[acp] methyl ester <=> Pimeloyl-[acyl-carrier protein] methyl ester. Enoylpimeloyl-[acp] methyl ester + NADPH + H+ <=> Pimeloyl-[acyl-carrier protein] methyl ester + NADP+ (R10122, EC 1.3.1.10). Catalysed by enoyl-[acyl-carrier protein] reductase I: LK994_14235.
Step 10: Pimeloyl-[acyl-carrier protein] methyl ester <=> Pimeloyl-[acyl-carrier protein]. Reaction R09725.

Arginine biosynthesis, glutamate => acetylcitrulline => arginine (module M00845, partly present)
Step 1: L-Glutamate <=> N-Acetyl-L-glutamate. Reaction R00259.
Step 2: N-Acetyl-L-glutamate <=> N-Acetyl-L-glutamate 5-phosphate. ATP + N-Acetyl-L-glutamate <=> ADP + N-Acetyl-L-glutamate 5-phosphate (R02649, EC 2.7.2.8). Catalysed by acetylglutamate kinase: argB (LK994_08375).
Step 3: N-Acetyl-L-glutamate 5-phosphate <=> N-Acetyl-L-glutamate 5-semialdehyde. N-Acetyl-L-glutamate 5-semialdehyde + Orthophosphate + NADP+ <=> N-Acetyl-L-glutamate 5-phosphate + NADPH + H+ (R03443, EC 1.2.1.38). Catalysed by N-acetyl-gamma-glutamyl-phosphate reductase: argC (LK994_08360).
Step 4: N-Acetyl-L-glutamate 5-semialdehyde <=> N-Acetylornithine. N-Acetylornithine + 2-Oxoglutarate <=> N-Acetyl-L-glutamate 5-semialdehyde + L-Glutamate (R02283, EC 2.6.1.11). Catalysed by acetylornithine/N-succinyldiaminopimelate aminotransferase: LK994_08365.
Step 5: N-Acetylornithine + Carbamoyl phosphate <=> N-Acetyl-L-citrulline. Reaction R07245.
Step 6: N-Acetyl-L-citrulline <=> L-Citrulline. N-Acetyl-L-citrulline + H2O <=> Acetate + L-Citrulline (R09107, EC 3.5.1.16). Catalysed by acetylornithine deacetylase: LK994_08380.
Step 7: L-Citrulline + L-Aspartate <=> N-(L-Arginino)succinate. ATP + L-Citrulline + L-Aspartate <=> AMP + Diphosphate + N-(L-Arginino)succinate (R01954, EC 6.3.4.5). Catalysed by argininosuccinate synthase: argG (LK994_08355).
Step 8: N-(L-Arginino)succinate <=> L-Arginine + Fumarate. N-(L-Arginino)succinate <=> Fumarate + L-Arginine (R01086, EC 4.3.2.1). Catalysed by argininosuccinate lyase: argH (LK994_08385).

UDP-MurNAc biosynthesis, Fru-6P => UDP-MurNAc (module M00995, partly present)
Step 1: D-Fructose 6-phosphate <=> D-Glucosamine 6-phosphate. L-Glutamine + D-Fructose 6-phosphate <=> L-Glutamate + D-Glucosamine 6-phosphate (R00768, EC 2.6.1.16). Catalysed by glutamine---fructose-6-phosphate transaminase (isomerizing): glmS (LK994_00420).
Step 2: D-Glucosamine 6-phosphate <=> alpha-D-Glucosamine 1-phosphate. Reaction R02060.
Step 3: alpha-D-Glucosamine 1-phosphate <=> N-Acetyl-alpha-D-glucosamine 1-phosphate. Acetyl-CoA + alpha-D-Glucosamine 1-phosphate <=> CoA + N-Acetyl-alpha-D-glucosamine 1-phosphate (R05332, EC 2.3.1.157). Catalysed by bifunctional UDP-N-acetylglucosamine pyrophosphorylase / glucosamine-1-phosphate N-acetyltransferase: LK994_03590.
Step 4: N-Acetyl-alpha-D-glucosamine 1-phosphate <=> UDP-N-acetyl-alpha-D-glucosamine. UTP + N-Acetyl-alpha-D-glucosamine 1-phosphate <=> Diphosphate + UDP-N-acetyl-alpha-D-glucosamine (R00416, EC 2.7.7.23). Catalysed by bifunctional UDP-N-acetylglucosamine pyrophosphorylase / glucosamine-1-phosphate N-acetyltransferase: LK994_03590.
Step 5: UDP-N-acetyl-alpha-D-glucosamine <=> UDP-N-acetyl-3-(1-carboxyvinyl)-D-glucosamine. Phosphoenolpyruvate + UDP-N-acetyl-alpha-D-glucosamine <=> UDP-N-acetyl-3-(1-carboxyvinyl)-D-glucosamine + Orthophosphate (R00660, EC 2.5.1.7). Catalysed by UDP-N-acetylglucosamine 1-carboxyvinyltransferase: murA (LK994_03270).
Step 6: UDP-N-acetyl-3-(1-carboxyvinyl)-D-glucosamine <=> UDP-N-acetylmuramate. UDP-N-acetylmuramate + NAD+ <=> UDP-N-acetyl-3-(1-carboxyvinyl)-D-glucosamine + NADH + H+ (R03191, EC 1.3.1.98). Catalysed by UDP-N-acetylmuramate dehydrogenase: murB (LK994_00105). Alternatively: UDP-N-acetylmuramate + NADP+ <=> UDP-N-acetyl-3-(1-carboxyvinyl)-D-glucosamine + NADPH + H+ (R03192, EC 1.3.1.98). Catalysed by UDP-N-acetylmuramate dehydrogenase: murB.

PreQ1 biosynthesis, GTP => 7-Aminomethyl-7-deazaguanine (module M00988, partly present)
Step 1: GTP <=> Formamidopyrimidine nucleoside triphosphate. Reaction R00428 (folE), as in step 1 of module M00126.
Step 2: Formamidopyrimidine nucleoside triphosphate <=> 2,5-Diaminopyrimidine nucleoside triphosphate. Reaction R05046 (folE), as in step 2 of module M00126.
Step 3: 2,5-Diaminopyrimidine nucleoside triphosphate <=> 2,5-Diamino-6-(5'-triphosphoryl-3',4'-trihydroxy-2'-oxopentyl)-amino-4-oxopyrimidine. Reaction R05048 (folE), as in step 3 of module M00126.
Step 4: 2,5-Diamino-6-(5'-triphosphoryl-3',4'-trihydroxy-2'-oxopentyl)-amino-4-oxopyrimidine <=> 7,8-Dihydroneopterin 3'-triphosphate. Reaction R04639 (folE), as in step 4 of module M00126.
Step 5: 7,8-Dihydroneopterin 3'-triphosphate <=> 6-Carboxy-5,6,7,8-tetrahydropterin. 7,8-Dihydroneopterin 3'-triphosphate + H2O <=> 6-Carboxy-5,6,7,8-tetrahydropterin + Acetaldehyde + Triphosphate (R09959, EC 4.1.2.50). Catalysed by 6-pyruvoyltetrahydropterin/6-carboxytetrahydropterin synthase: LK994_09900, queD (LK994_11185).
Step 6: 6-Carboxy-5,6,7,8-tetrahydropterin <=> 7-Carboxy-7-carbaguanine. 6-Carboxy-5,6,7,8-tetrahydropterin <=> 7-Carboxy-7-carbaguanine + Ammonia (R10002, EC 4.3.99.3). Catalysed by 7-carboxy-7-deazaguanine synthase: LK994_07610.
Step 7: 7-Carboxy-7-carbaguanine <=> 7-Cyano-7-carbaguanine. Reaction R09978.
Step 8: 7-Cyano-7-carbaguanine <=> 7-Aminomethyl-7-carbaguanine. Reaction R07605.

Shikimate pathway, phosphoenolpyruvate + erythrose-4P => chorismate (module M00022, partly present)
Step 1: Phosphoenolpyruvate + D-Erythrose 4-phosphate <=> 2-Dehydro-3-deoxy-D-arabino-heptonate 7-phosphate. Reaction R01826.
Step 2: 2-Dehydro-3-deoxy-D-arabino-heptonate 7-phosphate <=> 3-Dehydroquinate. 2-Dehydro-3-deoxy-D-arabino-heptonate 7-phosphate <=> 3-Dehydroquinate + Orthophosphate (R03083, EC 4.2.3.4). Catalysed by 3-dehydroquinate synthase: aroB (LK994_10920).
Step 3: 3-Dehydroquinate <=> 3-Dehydroshikimate. 3-Dehydroquinate <=> 3-Dehydroshikimate + H2O (R03084, EC 4.2.1.10). Catalysed by 3-dehydroquinate dehydratase II: aroQ (LK994_13630).
Step 4: 3-Dehydroshikimate <=> Shikimate. Reaction R02413.
Step 5: Shikimate <=> Shikimate 3-phosphate. ATP + Shikimate <=> ADP + Shikimate 3-phosphate (R02412, EC 2.7.1.71). Catalysed by shikimate kinase: LK994_01715.
Step 6: Shikimate 3-phosphate <=> 5-O-(1-Carboxyvinyl)-3-phosphoshikimate. Phosphoenolpyruvate + Shikimate 3-phosphate <=> Orthophosphate + 5-O-(1-Carboxyvinyl)-3-phosphoshikimate (R03460, EC 2.5.1.19). Catalysed by 3-phosphoshikimate 1-carboxyvinyltransferase: aroA (LK994_10925).
Step 7: 5-O-(1-Carboxyvinyl)-3-phosphoshikimate <=> Chorismate. 5-O-(1-Carboxyvinyl)-3-phosphoshikimate <=> Chorismate + Orthophosphate (R01714, EC 4.2.3.5). Catalysed by chorismate synthase: LK994_10930.

Purine degradation, xanthine => urea (module M00546, partly present)
Step 1: Xanthine <=> Urate. Reaction R02103 (LK994_14335, LK994_14330), as in step 4 of module M00959.
Step 2: Urate <=> 5-Hydroxyisourate. Reaction R02106 or R09514.
Step 3: 5-Hydroxyisourate <=> 5-Hydroxy-2-oxo-4-ureido-2,5-dihydro-1H-imidazole-5-carboxylate. 5-Hydroxyisourate + H2O <=> 5-Hydroxy-2-oxo-4-ureido-2,5-dihydro-1H-imidazole-5-carboxylate (R06601, EC 3.5.2.17). Catalysed by 5-hydroxyisourate hydrolase: uraH (LK994_08695).
Step 4: 5-Hydroxy-2-oxo-4-ureido-2,5-dihydro-1H-imidazole-5-carboxylate <=> (S)-Allantoin. 5-Hydroxy-2-oxo-4-ureido-2,5-dihydro-1H-imidazole-5-carboxylate <=> (S)-Allantoin + CO2 (R06604, EC 4.1.1.97). Catalysed by 2-oxo-4-hydroxy-4-carboxy-5-ureidoimidazoline decarboxylase: uraD (LK994_08690).
Step 5: (S)-Allantoin <=> Allantoate. (S)-Allantoin + H2O <=> Allantoate (R02425, EC 3.5.2.5). Catalysed by allantoinase: allB (LK994_08680).
Step 6: Allantoate <=> Urea. Allantoate + H2O <=> (S)-Ureidoglycolate + Urea (R02422, EC 3.5.3.4). Catalysed by allantoicase: alc (LK994_08685).

Pyrimidine deoxyribonucleotide biosynthesis, UDP => dTTP (module M00938, partly present)
Step 1: UDP <=> dUDP. Reaction R02018 (LK994_06595, LK994_09455, LK994_11445, LK994_11440), as in step 7 of module M00053.
Step 2: dUDP <=> dUTP. Reaction R02331 (LK994_12200), as in step 8 of module M00053.
Step 3: dUTP <=> dUMP. dUTP + H2O <=> dUMP + Diphosphate (R02100, EC 3.6.1.23). Catalysed by dUTP diphosphatase: dut (LK994_01970).
Step 4: dUMP <=> dTMP. dUMP + 5,10-Methylenetetrahydrofolate <=> Dihydrofolate + dTMP (R02101, EC 2.1.1.45). Catalysed by thymidylate synthase: LK994_07005.
Step 5: dTMP <=> dTDP. Reaction R02094.
